One subsystem of AGORA2 Streptococcus pneumoniae GA14798, a genome-scale metabolic model of Streptococcus pneumoniae GA14798, version 2.01: 142 reactions and 113 genes.

reaction | equation | compartment | EC | gene rule | PMID
4-aminobenzoic acid transport via proton symport | 4-Aminobenzoate [extracellular space] + H+ [extracellular space] → 4-Aminobenzoate [cytosol] + H+ [cytosol] | several | - | - | -
Acetaldehyde Reversible Transport | Acetaldehyde [extracellular space] ⇌ Acetaldehyde [cytosol] | several | - | - | -
N-acetylglucosamine transport via proton symport irreversible | N-acetyl-D-glucosamine [extracellular space] + H+ [extracellular space] → N-acetyl-D-glucosamine [cytosol] + H+ [cytosol] | several | - | - | -
N-Acetyl-D-glucosamine transport via PEP:Pyr PTS | N-acetyl-D-glucosamine [extracellular space] + Phosphoenolpyruvate [cytosol] → N-acetyl-D-glucosamine 6-phosphate(2-) [cytosol] + Pyruvate [cytosol] | several | 2.7.1.69 | unknown gene and SPAR37_RS08310 and unknown genes | -
N-acetylneuraminic acid uptake via ABC transporter | N-acetylneuraminate [extracellular space] + ATP [cytosol] + H2O [cytosol] → N-acetylneuraminate [cytosol] + ADP [cytosol] + H+ [cytosol] + phosphate [cytosol] | several | - | - | -
acetate transporter | Acetate [extracellular space] ⇌ Acetate [cytosol] | several | - | - | -
adenine transport in via proton symport | Adenine [extracellular space] + H+ [extracellular space] → Adenine [cytosol] + H+ [cytosol] | several | - | - | -
L-alanyl-L-aspartate transport via ABC system | L-alanyl-L-aspartate [extracellular space] + ATP [cytosol] + H2O [cytosol] → ADP [cytosol] + L-alanyl-L-aspartate [cytosol] + H+ [cytosol] + phosphate [cytosol] | several | - | SPAR37_RS11845 or SPAR37_RS11855 or SPAR37_RS11850 or (SPAR37_RS06805 or SPAR37_RS10180 or SPAR37_RS05125 or SPAR37_RS11865) | -
L-alanyl-L-glutamine transport via ABC system | L-alanyl-L-glutamine [extracellular space] + ATP [cytosol] + H2O [cytosol] → ADP [cytosol] + L-alanyl-L-glutamine [cytosol] + H+ [cytosol] + phosphate [cytosol] | several | - | SPAR37_RS11845 or SPAR37_RS11855 or SPAR37_RS11850 or (SPAR37_RS11865 or SPAR37_RS06805 or SPAR37_RS10180 or SPAR37_RS05125) | -
L-alanyl-L-glutamate transport via ABC system | L-alanyl-L-glutamate [extracellular space] + ATP [cytosol] + H2O [cytosol] → ADP [cytosol] + L-alanyl-L-glutamate [cytosol] + H+ [cytosol] + phosphate [cytosol] | several | - | SPAR37_RS11845 or SPAR37_RS11855 or SPAR37_RS11850 or (SPAR37_RS11865 or SPAR37_RS10180 or SPAR37_RS06805 or SPAR37_RS05125) | -
L-alanylglycine transport via ABC system | L-alanylglycine [extracellular space] + ATP [cytosol] + H2O [cytosol] → ADP [cytosol] + L-alanylglycine [cytosol] + H+ [cytosol] + phosphate [cytosol] | several | - | SPAR37_RS11845 or SPAR37_RS11855 or SPAR37_RS11850 or (SPAR37_RS11865 or SPAR37_RS06805 or SPAR37_RS10180 or SPAR37_RS05125) | -
L-alanyl-L-histidine transport via ABC system | L-alanyl-L-histidine [extracellular space] + ATP [cytosol] + H2O [cytosol] → ADP [cytosol] + L-alanyl-L-histidine [cytosol] + H+ [cytosol] + phosphate [cytosol] | several | - | SPAR37_RS11845 or SPAR37_RS11855 or SPAR37_RS11850 or (SPAR37_RS06805 or SPAR37_RS10180 or SPAR37_RS05125 or SPAR37_RS11865) | -
L-alanyl-L-leucine transport via ABC system | L-alanyl-L-leucine [extracellular space] + ATP [cytosol] + H2O [cytosol] → ADP [cytosol] + L-alanyl-L-leucine [cytosol] + H+ [cytosol] + phosphate [cytosol] | several | - | SPAR37_RS11845 or SPAR37_RS11855 or SPAR37_RS11850 or (SPAR37_RS06805 or SPAR37_RS10180 or SPAR37_RS05125 or SPAR37_RS11865) | -
L-alanyl-L-threonine transport via ABC system | L-alanyl-L-threonine [extracellular space] + ATP [cytosol] + H2O [cytosol] → ADP [cytosol] + L-alanyl-L-threonine [cytosol] + H+ [cytosol] + phosphate [cytosol] | several | - | SPAR37_RS11845 or SPAR37_RS11855 or SPAR37_RS11850 or (SPAR37_RS05125 or SPAR37_RS06805 or SPAR37_RS10180 or SPAR37_RS11865) | -
L-Alanine Reversible Transport via Proton Symport | L-alanine [extracellular space] + H+ [extracellular space] ⇌ L-alanine [cytosol] + H+ [cytosol] | several | - | - | -
arbutin transport via PEP:Pyr PTS | Arbutin [extracellular space] + Phosphoenolpyruvate [cytosol] → Arbutin 6-phosphate [cytosol] + Pyruvate [cytosol] | several | - | unknown genes and SPAR37_RS08310 and unknown gene | -
L-arabinose transport via ABC system | L-arabinose [extracellular space] + ATP [cytosol] + H2O [cytosol] → ADP [cytosol] + L-arabinose [cytosol] + H+ [cytosol] + phosphate [cytosol] | several | 3.6.3.17 | (SPAR37_RS11895 and (SPAR37_RS03750 or SPAR37_RS11890) and (SPAR37_RS11415 or SPAR37_RS11885)) or SPAR37_RS10450 | -
L-arginine transport via ABC system | L-arginine [extracellular space] + ATP [cytosol] + H2O [cytosol] → ADP [cytosol] + L-arginine [cytosol] + H+ [cytosol] + phosphate [cytosol] | several | 3.6.3.21 | 760778.3.692_30.peg | -
Y+Lat2 Utilized Transport | L-arginine [extracellular space] + Ornithine [cytosol] ⇌ L-arginine [cytosol] + Ornithine [extracellular space] | several | - | 760778.3.2061.peg | -
L arginine transport in via proton symport | L-arginine [extracellular space] + H+ [extracellular space] → L-arginine [cytosol] + H+ [cytosol] | several | - | - | -
L-asparagine reversible transport via proton symport | L-asparagine [extracellular space] + H+ [extracellular space] ⇌ L-asparagine [cytosol] + H+ [cytosol] | several | - | - | -
L-aspartate reversible transport via proton symport | L-aspartate [extracellular space] + H+ [extracellular space] ⇌ L-aspartate [cytosol] + H+ [cytosol] | several | - | - | -
Biotin transport via ABC system | ATP [cytosol] + Biotin [extracellular space] + H2O [cytosol] → ADP [cytosol] + Biotin [cytosol] + H+ [cytosol] + phosphate [cytosol] | several | - | 760778.3.1385_16.peg | -
Calcium transport via proton antiport, irreversible | calcium(2+) [extracellular space] + H+ [cytosol] → calcium(2+) [cytosol] + H+ [extracellular space] | several | - | - | -
cadmium transport out via ABC system | ATP [cytosol] + Cadmium [cytosol] + H2O [cytosol] → ADP [cytosol] + Cadmium [extracellular space] + H+ [cytosol] + phosphate [cytosol] | several | 3.6.3.3, 3.6.3.46 | SPAR37_RS09735 or SPAR37_RS13250 | -
cadmium transport out via antiport, reversible | Cadmium [cytosol] + H+ [extracellular space] + potassium [extracellular space] ⇌ Cadmium [extracellular space] + H+ [cytosol] + potassium [cytosol] | several | - | SPAR37_RS11680 | -
potassium transport via uniport reversible (facilitated diffusion) | potassium [extracellular space] ⇌ potassium [cytosol] | several | - | - | -
potassium proton antiporter irreversible | H+ [extracellular space] + potassium [cytosol] → H+ [cytosol] + potassium [extracellular space] | several | - | (SPAR37_RS05615 or SPAR37_RS03690) or (SPAR37_RS03695 or SPAR37_RS05620) | -
Zinc transport out via antiport | H+ [extracellular space] + potassium [extracellular space] + Zinc [cytosol] ⇌ H+ [cytosol] + potassium [cytosol] + Zinc [extracellular space] | several | - | SPAR37_RS11680 | -
zinc transport via ABC system | ATP [cytosol] + H2O [cytosol] + Zinc [extracellular space] → ADP [cytosol] + H+ [cytosol] + phosphate [cytosol] + Zinc [cytosol] | several | 3.6.3.5 | unknown gene and SPAR37_RS13600 and SPAR37_RS13605 | -
cellobiose transport via PEPPyr PTS | cellobiose [extracellular space] + Phosphoenolpyruvate [cytosol] → 6-Phospho-beta-D-glucosyl-(1,4)-D-glucose [cytosol] + Pyruvate [cytosol] | several | - | ((SPAR37_RS04885 or SPAR37_RS05590 or SPAR37_RS12775 or SPAR37_RS04575) and (SPAR37_RS04565 or SPAR37_RS04875 or SPAR37_RS12785)) or (SPAR37_RS04570 or SPAR37_RS12780 or SPAR37_RS04865) | -
L-cysteinylglycine transport via ABC system | ATP [cytosol] + L-cysteinylglycine [extracellular space] + H2O [cytosol] → ADP [cytosol] + L-cysteinylglycine [cytosol] + H+ [cytosol] + phosphate [cytosol] | several | - | SPAR37_RS11845 or SPAR37_RS11855 or SPAR37_RS11850 or (SPAR37_RS05125 or SPAR37_RS10180 or SPAR37_RS06805 or SPAR37_RS11865) | -
CO2 Transporter via Diffusion | CO2 [extracellular space] ⇌ CO2 [cytosol] | several | - | - | -
cobalt transport in/out via permease (no H+) | Co2+ [cytosol] ⇌ Co2+ [extracellular space] | several | - | SPAR37_RS04200 or SPAR37_RS11265 | -
L-cysteine transport via ABC system | ATP [cytosol] + L-cysteine [extracellular space] + H2O [cytosol] → ADP [cytosol] + L-cysteine [cytosol] + H+ [cytosol] + phosphate [cytosol] | several | 3.6.3.21 | 760778.3.143_19.peg or 760778.3.601_19.peg | -
M-diaminopimelic acid ABC transport | meso-2,6-Diaminoheptanedioate [extracellular space] + ATP [cytosol] + H2O [cytosol] → meso-2,6-Diaminoheptanedioate [cytosol] + ADP [cytosol] + H+ [cytosol] + phosphate [cytosol] | several | - | - | -
Gemcitabine (2,2-difluorodeoxycytidine) Purine nucleoside ABC transporter | ATP [cytosol] + Gemcitabine [extracellular space] + H2O [cytosol] → ADP [cytosol] + Gemcitabine [cytosol] + H+ [cytosol] + phosphate [cytosol] | several | - | 760778.3.717_23.peg or 760778.3.718_24.peg or 760778.3.719_25.peg | -
2,2-Difluorodeoxyuridine export | 2,2-Difluorodeoxyuridine [cytosol] → 2,2-Difluorodeoxyuridine [extracellular space] | several | - | 760778.3.717_23.peg or 760778.3.718_24.peg or 760778.3.719_25.peg | -
ethanol reversible transport via proton symport | Ethanol [extracellular space] + H+ [extracellular space] ⇌ Ethanol [cytosol] + H+ [cytosol] | several | - | - | -
iron (II) transport via ABC system | ATP [cytosol] + Fe2+ [extracellular space] + H2O [cytosol] → ADP [cytosol] + Fe2+ [cytosol] + H+ [cytosol] + phosphate [cytosol] | several | - | - | -
iron (III) transport via ABC system | ATP [cytosol] + Fe3+ [extracellular space] + H2O [cytosol] → ADP [cytosol] + Fe3+ [cytosol] + H+ [cytosol] + phosphate [cytosol] | several | 3.6.3.30 | - | -
Folate Transport by ABCa11 | ATP [cytosol] + Folate [cytosol] + H2O [cytosol] → ADP [cytosol] + Folate [extracellular space] + H+ [cytosol] + phosphate [cytosol] | several | - | 760778.3.2134_27.peg | -
formate transport via diffusion | Formate [extracellular space] ⇌ Formate [cytosol] | several | - | - | -
D-fructose transport via PEP:Pyr PTS | D-Fructose [extracellular space] + Phosphoenolpyruvate [cytosol] → D-Fructose 1-phosphate [cytosol] + Pyruvate [cytosol] | several | - | (SPAR37_RS06910 or SPAR37_RS10605) and (SPAR37_RS06910 or SPAR37_RS10605) and (SPAR37_RS10605 or SPAR37_RS06910) and SPAR37_RS08310 and unknown gene | -
Transport of D-Fructose via Uniport | D-Fructose [extracellular space] ⇌ D-Fructose [cytosol] | several | - | - | -
Galactitol transport via PEP:Pyr PTS | galactitol [extracellular space] + Phosphoenolpyruvate [cytosol] → Galactitol 1-phosphate [cytosol] + Pyruvate [cytosol] | several | - | unknown gene and SPAR37_RS08310 and unknown genes | -
D-galactose transport via ABC system | ATP [cytosol] + D-Galactose [extracellular space] + H2O [cytosol] → ADP [cytosol] + D-Galactose [cytosol] + H+ [cytosol] + phosphate [cytosol] | several | 3.6.3.17 | - | -
D-glucosamine transport via PEP:Pyr PTS | D-Glucosamine [extracellular space] + Phosphoenolpyruvate [cytosol] → D-Glucosamine 6-phosphate [cytosol] + Pyruvate [cytosol] | several | - | SPAR37_RS08310 and unknown gene | -
Glycoaldehydye reversible transport | glycolaldehyde [extracellular space] ⇌ glycolaldehyde [cytosol] | several | - | - | -
glucuronate transport in via proton symport | D-glucuronate [extracellular space] + H+ [extracellular space] ⇌ D-glucuronate [cytosol] + H+ [cytosol] | several | - | - | -
D-glucose transport via ABC system | ATP [cytosol] + D-glucose [extracellular space] + H2O [cytosol] → ADP [cytosol] + D-glucose [cytosol] + H+ [cytosol] + phosphate [cytosol] | several | 3.6.3.17 | ((SPAR37_RS11415 or SPAR37_RS11885) and (SPAR37_RS11890 or SPAR37_RS03750) and SPAR37_RS11895) or SPAR37_RS10450 | -
D-glucose transport via PEP:Pyr PTS | D-glucose [extracellular space] + Phosphoenolpyruvate [cytosol] → D-Glucose 6-phosphate [cytosol] + Pyruvate [cytosol] | several | - | (SPAR37_RS08310 and unknown genes or (SPAR37_RS09605 and SPAR37_RS09605) | -
L-glutamate transport via proton symport, reversible | L-glutamate [extracellular space] + H+ [extracellular space] ⇌ L-glutamate [cytosol] + H+ [cytosol] | several | - | - | -
Glycyl-L-asparagine transport via ABC system | ATP [cytosol] + Glycyl-L-asparagine [extracellular space] + H2O [cytosol] → ADP [cytosol] + Glycyl-L-asparagine [cytosol] + H+ [cytosol] + phosphate [cytosol] | several | - | SPAR37_RS11845 or SPAR37_RS11855 or SPAR37_RS11850 or (SPAR37_RS11865 or SPAR37_RS06805 or SPAR37_RS10180 or SPAR37_RS05125) | -
Glycyl-L-aspartate transport via ABC system | ATP [cytosol] + Glycyl-L-aspartate [extracellular space] + H2O [cytosol] → ADP [cytosol] + Glycyl-L-aspartate [cytosol] + H+ [cytosol] + phosphate [cytosol] | several | - | SPAR37_RS11845 or SPAR37_RS11855 or SPAR37_RS11850 or (SPAR37_RS11865 or SPAR37_RS06805 or SPAR37_RS10180 or SPAR37_RS05125) | -
Glycine betaine transport via ABC system | ATP [cytosol] + glycine betaine [extracellular space] + H2O [cytosol] → ADP [cytosol] + glycine betaine [cytosol] + H+ [cytosol] + phosphate [cytosol] | several | - | SPAR37_RS11700 or SPAR37_RS11695 | -
Gly-Cys ABC transporter | ATP [cytosol] + Gly-Cys [extracellular space] + H2O [cytosol] → ADP [cytosol] + Gly-Cys [cytosol] + H+ [cytosol] + phosphate [cytosol] | several | - | SPAR37_RS11845 or SPAR37_RS11855 or SPAR37_RS11850 or (SPAR37_RS10180 or SPAR37_RS06805 or SPAR37_RS05125 or SPAR37_RS11865) | -
Glycerol Transport via Channel | Glycerol [cytosol] ⇌ Glycerol [extracellular space] | several | - | SPAR37_RS13670 | -
Glycyl-L-glutamine transport via ABC system | ATP [cytosol] + Glycyl-L-glutamine [extracellular space] + H2O [cytosol] → ADP [cytosol] + Glycyl-L-glutamine [cytosol] + H+ [cytosol] + phosphate [cytosol] | several | - | SPAR37_RS11845 or SPAR37_RS11855 or SPAR37_RS11850 or (SPAR37_RS11865 or SPAR37_RS06805 or SPAR37_RS10180 or SPAR37_RS05125) | -
Glycyl-L-glutamate transport via ABC system | ATP [cytosol] + Glycyl-L-glutamate [extracellular space] + H2O [cytosol] → ADP [cytosol] + Glycyl-L-glutamate [cytosol] + H+ [cytosol] + phosphate [cytosol] | several | - | SPAR37_RS11845 or SPAR37_RS11855 or SPAR37_RS11850 or (SPAR37_RS11865 or SPAR37_RS05125 or SPAR37_RS06805 or SPAR37_RS10180) | -
Transport of Glycylleucine by the Apical Pept1 Amino Acid Transporters | Glycylleucine [extracellular space] + H+ [extracellular space] → Glycylleucine [cytosol] + H+ [cytosol] | several | - | SPAR37_RS11845 or SPAR37_RS11855 or SPAR37_RS11850 or (SPAR37_RS11865 or SPAR37_RS05125 or SPAR37_RS06805 or SPAR37_RS10180) | -
Glycyl-L-methionine transport via ABC system | ATP [cytosol] + Glycyl-L-methionine [extracellular space] + H2O [cytosol] → ADP [cytosol] + Glycyl-L-methionine [cytosol] + H+ [cytosol] + phosphate [cytosol] | several | - | SPAR37_RS11845 or SPAR37_RS11855 or SPAR37_RS11850 or (SPAR37_RS11865 or SPAR37_RS05125 or SPAR37_RS10180 or SPAR37_RS06805) | -
Glycyl-L-phenylalanine transport via ABC system | ATP [cytosol] + Glycylphenylalanine [extracellular space] + H2O [cytosol] → ADP [cytosol] + Glycylphenylalanine [cytosol] + H+ [cytosol] + phosphate [cytosol] | several | - | SPAR37_RS11845 or SPAR37_RS11855 or SPAR37_RS11850 or (SPAR37_RS05125 or SPAR37_RS06805 or SPAR37_RS10180 or SPAR37_RS11865) | -
Glycyl-L-proline transport via ABC system | ATP [cytosol] + Glycylproline [extracellular space] + H2O [cytosol] → ADP [cytosol] + Glycylproline [cytosol] + H+ [cytosol] + phosphate [cytosol] | several | - | SPAR37_RS11845 or SPAR37_RS11855 or SPAR37_RS11850 or (SPAR37_RS05125 or SPAR37_RS06805 or SPAR37_RS10180 or SPAR37_RS11865) | -
Glycyl-L-tyrosine transport via ABC system | ATP [cytosol] + Glycyl-L-tyrosine [extracellular space] + H2O [cytosol] → ADP [cytosol] + Glycyl-L-tyrosine [cytosol] + H+ [cytosol] + phosphate [cytosol] | several | - | SPAR37_RS11845 or SPAR37_RS11855 or SPAR37_RS11850 or (SPAR37_RS10180 or SPAR37_RS06805 or SPAR37_RS05125 or SPAR37_RS11865) | -
H2O Transport via Diffusion | H2O [extracellular space] ⇌ H2O [cytosol] | several | - | - | -
Heme transport via ABC system | ATP [cytosol] + H2O [cytosol] + Protoheme [extracellular space] → ADP [cytosol] + H+ [cytosol] + Protoheme [cytosol] + phosphate [cytosol] | several | 3.6.3.41 | - | -
Mercury (Hg+2) ABC transporter | ATP [cytosol] + H2O [cytosol] + Hg2+ [cytosol] → ADP [cytosol] + H+ [cytosol] + Hg2+ [extracellular space] + phosphate [cytosol] | several | - | SPAR37_RS13250 or SPAR37_RS09735 | -
L-histidine reversible transport via proton symport | H+ [extracellular space] + L-histidine [extracellular space] ⇌ H+ [cytosol] + L-histidine [cytosol] | several | - | - | -
Hydroxymethylpyrimidine transport via ABC | 4-Amino-5-hydroxymethyl-2-methylpyrimidine [extracellular space] + ATP [cytosol] + H2O [cytosol] → 4-Amino-5-hydroxymethyl-2-methylpyrimidine [cytosol] + ADP [cytosol] + H+ [cytosol] + phosphate [cytosol] | several | - | 760778.3.1347_28.peg or 760778.3.1348_29.peg or 760778.3.1349_26.peg | -
L-isoleucine transport via ABC system | ATP [cytosol] + H2O [cytosol] + L-isoleucine [extracellular space] → ADP [cytosol] + H+ [cytosol] + L-isoleucine [cytosol] + phosphate [cytosol] | several | - | 760778.3.1316_24.peg or 760778.3.1317_25.peg or 760778.3.1318_26.peg or 760778.3.1319_23.peg or 760778.3.1321_22.peg | -
Transport of L-Isoleucine  via Diffusion | L-isoleucine [extracellular space] ⇌ L-isoleucine [cytosol] | several | - | 760778.3.141_29.peg | -
L isoleucine transport in via proton symport | H+ [extracellular space] + L-isoleucine [extracellular space] → H+ [cytosol] + L-isoleucine [cytosol] | several | - | SPAR37_RS06240 | -
Transport of L-Isoleucine  via Sodium Symport | L-isoleucine [extracellular space] + Sodium [extracellular space] → L-isoleucine [cytosol] + Sodium [cytosol] | several | - | 760778.3.607_27.peg | -
Inulin import through ABC transport system | ATP [cytosol] + H2O [cytosol] + Chicory inulin [extracellular space] → ADP [cytosol] + H+ [cytosol] + Chicory inulin [cytosol] + phosphate [cytosol] | several | - | - | -
Lactose transport via PEP:Pyr PTS | Lactose [extracellular space] + Phosphoenolpyruvate [cytosol] → Lactose 6-phosphate [cytosol] + Pyruvate [cytosol] | several | 2.8.3.1 | (SPAR37_RS05610 or SPAR37_RS08345) or (SPAR37_RS08350 or SPAR37_RS05600) or (SPAR37_RS08345 or SPAR37_RS05610) | -
L-leucine transport via ABC system | ATP [cytosol] + H2O [cytosol] + L-leucine [extracellular space] → ADP [cytosol] + H+ [cytosol] + L-leucine [cytosol] + phosphate [cytosol] | several | - | 760778.3.1316_24.peg or 760778.3.1317_25.peg or 760778.3.1318_26.peg or 760778.3.1319_23.peg or 760778.3.1321_22.peg | -
L-leucine reversible transport via proton symport | H+ [extracellular space] + L-leucine [extracellular space] ⇌ H+ [cytosol] + L-leucine [cytosol] | several | - | SPAR37_RS06240 | -
Transport of L-Leucine via Sodium Symport | L-leucine [extracellular space] + Sodium [extracellular space] → L-leucine [cytosol] + Sodium [cytosol] | several | - | 760778.3.607_27.peg | -
L-lysine reversible transport via proton symport | H+ [extracellular space] + L-lysine [extracellular space] ⇌ H+ [cytosol] + L-lysine [cytosol] | several | - | 760778.3.443_23.peg or 760778.3.444_27.peg | -
L-Lactate Reversible Transport via Proton Symport | H+ [extracellular space] + L-lactate [extracellular space] ⇌ H+ [cytosol] + L-lactate [cytosol] | several | - | - | -
maltohexaose transport via ABC system | ATP [cytosol] + H2O [cytosol] + Maltohexaose [extracellular space] → ADP [cytosol] + H+ [cytosol] + Maltohexaose [cytosol] + phosphate [cytosol] | several | - | SPAR37_RS13290 or SPAR37_RS13295 or SPAR37_RS13285 | -
Maltotriose transport via ABC system | ATP [cytosol] + H2O [cytosol] + maltotriose [extracellular space] → ADP [cytosol] + H+ [cytosol] + maltotriose [cytosol] + phosphate [cytosol] | several | 3.6.3 | SPAR37_RS13290 and SPAR37_RS13285 and unknown gene and SPAR37_RS13295 | -
maltose transport via ABC system | ATP [cytosol] + H2O [cytosol] + Maltose [extracellular space] → ADP [cytosol] + H+ [cytosol] + Maltose [cytosol] + phosphate [cytosol] | several | 3.6.3.19 | ((SPAR37_RS11885 or SPAR37_RS11415) and (SPAR37_RS03750 or SPAR37_RS11890) and SPAR37_RS11895) or SPAR37_RS10450 or (SPAR37_RS13295 and SPAR37_RS13290 and SPAR37_RS13285) | -
maltose transport via PEP:Pyr PTS | Maltose [extracellular space] + Phosphoenolpyruvate [cytosol] → Maltose 6-phosphate [cytosol] + Pyruvate [cytosol] | several | - | SPAR37_RS08310 and unknown gene and SPAR37_RS09605 and SPAR37_RS09605 | -
mannotriose transport via ABC transporter | ATP [cytosol] + H2O [cytosol] + mannotriose (beta-1,4) [extracellular space] → ADP [cytosol] + H+ [cytosol] + mannotriose (beta-1,4) [cytosol] + phosphate [cytosol] | several | - | - | -
D-mannose transport via PEP:Pyr PTS | D-Mannose [extracellular space] + Phosphoenolpyruvate [cytosol] → D-Mannose 6-phosphate [cytosol] + Pyruvate [cytosol] | several | - | (SPAR37_RS04725 or SPAR37_RS13555) or ((SPAR37_RS13560 or SPAR37_RS04730) and SPAR37_RS04735 and unknown gene and SPAR37_RS04735 and SPAR37_RS08310) | -
L-methionyl-L-alanine transport via ABC system | ATP [cytosol] + H2O [cytosol] + L-methionyl-L-alanine [extracellular space] → ADP [cytosol] + H+ [cytosol] + L-methionyl-L-alanine [cytosol] + phosphate [cytosol] | several | - | SPAR37_RS11845 or SPAR37_RS11855 or SPAR37_RS11850 or (SPAR37_RS11865 or SPAR37_RS05125 or SPAR37_RS10180 or SPAR37_RS06805) | -
D-methionine transport via ABC system | ATP [cytosol] + H2O [cytosol] + D-Methionine [extracellular space] → ADP [cytosol] + H+ [cytosol] + D-Methionine [cytosol] + phosphate [cytosol] | several | - | SPAR37_RS04085 and SPAR37_RS04100 and unknown gene | -
L-methionine S-oxide transport via ABC system | ATP [cytosol] + H2O [cytosol] + L-Methionine Sulfoxide [extracellular space] → ADP [cytosol] + H+ [cytosol] + L-Methionine Sulfoxide [cytosol] + phosphate [cytosol] | several | - | SPAR37_RS04085 and SPAR37_RS04100 and unknown gene | -
L-methionine R-oxide transport via ABC system | ATP [cytosol] + H2O [cytosol] + L-methionine-R-sulfoxide [extracellular space] → ADP [cytosol] + H+ [cytosol] + L-methionine-R-sulfoxide [cytosol] + phosphate [cytosol] | several | - | SPAR37_RS04085 and unknown gene and SPAR37_RS04100 | -
L-methionine transport via ABC system | ATP [cytosol] + H2O [cytosol] + L-methionine [extracellular space] → ADP [cytosol] + H+ [cytosol] + L-methionine [cytosol] + phosphate [cytosol] | several | - | 760778.3.144_25.peg or 760778.3.147_24.peg or 760778.3.1875_23.peg or 760778.3.476_26.peg or 760778.3.478_27.peg or 760778.3.479_28.peg | -
Menaquinone secretion (menaquinone 7) | Menaquinone 7 [extracellular space] → Menaquinone 7 [cytosol] | several | - | - | -
mannitol transport via PEP:Pyr PTS | D-Mannitol [extracellular space] + Phosphoenolpyruvate [cytosol] → D-Mannitol 1-phosphate [cytosol] + Pyruvate [cytosol] | several | - | unknown genes and SPAR37_RS08310 | -
manganese transport via ABC system | ATP [cytosol] + H2O [cytosol] + Mn2+ [extracellular space] → ADP [cytosol] + H+ [cytosol] + Mn2+ [cytosol] + phosphate [cytosol] | several | 3.6.3.35 | unknown gene and SPAR37_RS10760 and SPAR37_RS10770 and SPAR37_RS10765 | -
Nicotinic acid transport in via ABC transporter | ATP [cytosol] + H2O [cytosol] + Nicotinate [extracellular space] → ADP [cytosol] + H+ [cytosol] + Nicotinate [cytosol] + phosphate [cytosol] | several | - | 760778.3.1087.peg | -
Sodium Proton Antiporter (H:Na Is 1:1) | H+ [extracellular space] + Sodium [cytosol] ⇌ H+ [cytosol] + Sodium [extracellular space] | several | - | SPAR37_RS06355 or (SPAR37_RS06355 and unknown gene) | -
Nicotinamide transport by proton symport reversible | H+ [cytosol] + Nicotinamide [cytosol] ⇌ H+ [extracellular space] + Nicotinamide [extracellular space] | several | - | - | -
Transport of Ammonium ion | Ammonium [extracellular space] ⇌ Ammonium [cytosol] | several | 3.2.1.18 | - | -
NMN permease | NMN [extracellular space] → NMN [cytosol] | several | - | 760778.3.1743_8.peg | -
O2 transport in via diffusion | O2 [extracellular space] → O2 [cytosol] | several | - | - | -
Lead (Pb+2) ABC transporter | ATP [cytosol] + H2O [cytosol] + Lead [cytosol] → ADP [cytosol] + H+ [cytosol] + Lead [extracellular space] + phosphate [cytosol] | several | - | SPAR37_RS09735 or SPAR37_RS13250 | -
phosphate transport via ABC system | ATP [cytosol] + H2O [cytosol] + phosphate [extracellular space] → ADP [cytosol] + H+ [cytosol] + 2 phosphate [cytosol] | several | 3.6.3.27 | (SPAR37_RS09145 or SPAR37_RS13165) and (SPAR37_RS13180 or SPAR37_RS09130 or SPAR37_RS09125) and (SPAR37_RS13170 or SPAR37_RS09140) and (SPAR37_RS13175 or SPAR37_RS09135) | -
PIt7ir | 3 Sodium [extracellular space] + phosphate [extracellular space] → 3 Sodium [cytosol] + phosphate [cytosol] | several | - | SPAR37_RS05685 | -
Pantothenate transport via ECF transporter | ATP [cytosol] + H2O [cytosol] + (R)-Pantothenate [extracellular space] → ADP [cytosol] + H+ [cytosol] + phosphate [cytosol] + (R)-Pantothenate [cytosol] | several | - | - | -
L-proline transport via ABC system | ATP [cytosol] + H2O [cytosol] + L-proline [extracellular space] → ADP [cytosol] + H+ [cytosol] + phosphate [cytosol] + L-proline [cytosol] | several | - | SPAR37_RS11700 or SPAR37_RS11695 | -
Putrescine-ABC transport | ATP [cytosol] + H2O [cytosol] + Putrescine [extracellular space] → ADP [cytosol] + H+ [cytosol] + phosphate [cytosol] + Putrescine [cytosol] | several | 3.6.3.31 | unknown genes and SPAR37_RS09080 and SPAR37_RS09090 and unknown gene and SPAR37_RS09075 and SPAR37_RS09085 | -
Pyridoxine transport via ECF transporter | ATP [cytosol] + H2O [cytosol] + Pyridoxine [extracellular space] → ADP [cytosol] + H+ [cytosol] + phosphate [cytosol] + Pyridoxine [cytosol] | several | - | 760778.3.1499_18.peg | -
Ubiquinone-8 uptake via ABC transporter | ATP [cytosol] + H2O [cytosol] + Ubiquinone-8 [extracellular space] → ADP [cytosol] + H+ [cytosol] + phosphate [cytosol] + Ubiquinone-8 [cytosol] | several | - | - | -
raffinose transport via ABC system (import) | ATP [cytosol] + H2O [cytosol] + Raffinose [extracellular space] → ADP [cytosol] + H+ [cytosol] + phosphate [cytosol] + Raffinose [cytosol] | several | - | - | -
riboflavin transport in via proton symport reversible | H+ [extracellular space] + Riboflavin [extracellular space] ⇌ H+ [cytosol] + Riboflavin [cytosol] | several | - | SPAR37_RS05655 | -
salicin transport via PEP:Pyr PTS | Phosphoenolpyruvate [cytosol] + Salicin [extracellular space] → Pyruvate [cytosol] + Salicin 6-phosphate [cytosol] | several | - | unknown gene and SPAR37_RS08310 and unknown genes | -
D sorbitol transport via PEPPyr PTS | Phosphoenolpyruvate [cytosol] + D-glucitol [extracellular space] → Pyruvate [cytosol] + D-Sorbitol 6-phosphate [cytosol] | several | - | SPAR37_RS08310 and unknown genes | -
sulfate transport in via proton symport | H+ [extracellular space] + sulfate [extracellular space] ⇌ H+ [cytosol] + sulfate [cytosol] | several | - | - | -
spermidine transport via ABC system | ATP [cytosol] + H2O [cytosol] + Spermidine [extracellular space] → ADP [cytosol] + H+ [cytosol] + phosphate [cytosol] + Spermidine [cytosol] | several | 3.6.3.31 | unknown gene and SPAR37_RS09085 and SPAR37_RS09075 and SPAR37_RS09090 and unknown genes and SPAR37_RS09080 | -
stachyose transport via ABC system (import) | ATP [cytosol] + H2O [cytosol] + Stachyose [extracellular space] → ADP [cytosol] + H+ [cytosol] + phosphate [cytosol] + Stachyose [cytosol] | several | - | - | -
succinate transport via proton symport | H+ [extracellular space] + Succinate [extracellular space] ⇌ H+ [cytosol] + Succinate [cytosol] | several | - | - | -
sucrose transport via PEP:Pyr PTS | Phosphoenolpyruvate [cytosol] + Sucrose [extracellular space] → Pyruvate [cytosol] + Sucrose 6-phosphate [cytosol] | several | 2.7.1.69 | SPAR37_RS11140 and SPAR37_RS11140 and SPAR37_RS08310 and unknown gene | -
thiamine transport via ABC system | ATP [cytosol] + H2O [cytosol] + Thiamin [extracellular space] → ADP [cytosol] + H+ [cytosol] + phosphate [cytosol] + Thiamin [cytosol] | several | - | 760778.3.2111_25.peg or 760778.3.2112_43.peg or 760778.3.2113_44.peg | -
L-threonine reversible transport via proton symport | H+ [extracellular space] + L-threonine [extracellular space] ⇌ H+ [cytosol] + L-threonine [cytosol] | several | - | - | -
Trimethylamine N-oxide transport via proton symport, reversible | H+ [extracellular space] + Trimethylamine N-oxide [extracellular space] ⇌ H+ [cytosol] + Trimethylamine N-oxide [cytosol] | several | - | - | -
Trimethylamine transport via proton symport, reversible | H+ [extracellular space] + trimethylamine [extracellular space] ⇌ H+ [cytosol] + trimethylamine [cytosol] | several | - | - | -
trehalose transport via PEP:Pyr PTS | Phosphoenolpyruvate [cytosol] + Trehalose [extracellular space] → Pyruvate [cytosol] + alpha,alpha-Trehalose 6-phosphate [cytosol] | several | 2.7.1.69 | SPAR37_RS11810 and SPAR37_RS08310 and unknown gene and SPAR37_RS11810 | -
uracil transport in via proton symport | H+ [extracellular space] + uracil [extracellular space] → H+ [cytosol] + uracil [cytosol] | several | - | SPAR37_RS08815 or SPAR37_RS08810 | -
L-valine transport via ABC system | ATP [cytosol] + H2O [cytosol] + L-valine [extracellular space] → ADP [cytosol] + H+ [cytosol] + phosphate [cytosol] + L-valine [cytosol] | several | - | 760778.3.1316_24.peg or 760778.3.1317_25.peg or 760778.3.1318_26.peg or 760778.3.1319_23.peg or 760778.3.1321_22.peg | -
L-Valine Transport via Diffusion (Extracellular to Cytosol) | L-valine [extracellular space] ⇌ L-valine [cytosol] | several | - | 760778.3.141_29.peg | -
L valine transport in via proton symport | H+ [extracellular space] + L-valine [extracellular space] → H+ [cytosol] + L-valine [cytosol] | several | - | SPAR37_RS06240 | -
L-Valine Transport in via Sodium Symport | Sodium [extracellular space] + L-valine [extracellular space] → Sodium [cytosol] + L-valine [cytosol] | several | - | 760778.3.607_27.peg | -
xanthine transport in via proton symport | H+ [extracellular space] + Xanthine [extracellular space] → H+ [cytosol] + Xanthine [cytosol] | several | - | 760778.3.1732.peg | -
D-xylose transport via ABC system | ATP [cytosol] + H2O [cytosol] + aldehydo-D-xylose [extracellular space] → ADP [cytosol] + H+ [cytosol] + phosphate [cytosol] + aldehydo-D-xylose [cytosol] | several | - | - | -
Free Diffusion | formaldehyde [extracellular space] ⇌ formaldehyde [cytosol] | several | - | - | -
Major Facilitator(MFS) TCDB:2.A.1.14.6 | Chloride [extracellular space] ⇌ Chloride [cytosol] | several | - | - | -
7-Aminoclonazepam transport, reversible, hypothetical reaction | 7-Aminoclonazepam [extracellular space] ⇌ 7-Aminoclonazepam [cytosol] | several | - | - | -
7-Amino Nitrozepam transport, reversible, hypothetical reaction | 7-Amino Nitrozepam [extracellular space] ⇌ 7-Amino Nitrozepam [cytosol] | several | - | - | -
Chloramphenicol transport, reversible, hypothetical reaction | Chloramphenicol [extracellular space] ⇌ Chloramphenicol [cytosol] | several | - | - | -
Clonazepam transport, reversible, hypothetical reaction | Clonazepam [extracellular space] ⇌ Clonazepam [cytosol] | several | - | - | -
Nitrosochloramphenicol transport, reversible, hypothetical reaction | Nitrosochloramphenicol [extracellular space] ⇌ Nitrosochloramphenicol [cytosol] | several | - | - | -
Nitrazepam transport, reversible, hypothetical reaction | Nitrazepam, Benzalin, Neozepam [extracellular space] ⇌ Nitrazepam, Benzalin, Neozepam [cytosol] | several | - | - | -
Copper transport via ABC system | ATP [cytosol] + Cu2+ [extracellular space] + H2O [cytosol] → ADP [cytosol] + Cu2+ [cytosol] + H+ [cytosol] + phosphate [cytosol] | several | 3.6.3.4 | SPAR37_RS09735 or SPAR37_RS13250 | -
Copper export via ATPase | ATP [cytosol] + Cu2+ [cytosol] + H2O [cytosol] → ADP [cytosol] + Cu2+ [extracellular space] + H+ [cytosol] + phosphate [cytosol] | several | 3.6.3, 3.6.3.4 | SPAR37_RS09735 or SPAR37_RS13250 | -
magnesium transport via ABC system | ATP [cytosol] + H2O [cytosol] + magnesium [extracellular space] → ADP [cytosol] + H+ [cytosol] + magnesium [cytosol] + phosphate [cytosol] | several | 3.6.3.2 | - | -
magnesium transport in/out via permease (no H+) | magnesium [cytosol] ⇌ magnesium [extracellular space] | several | - | SPAR37_RS11265 or SPAR37_RS04200 | -

Subsystem: Transport, extracellular